L-leucine degradation IV (Stickland reaction) in an organism or community that the file does not name
Subsystem of GCA_002222615.2 (dienerlab/2026_strain_course), a genome-scale metabolic model of an organism or community that the file does not name. It holds 3 reactions and 1 gene.

reaction | equation | compartment | EC | gene rule | PMID
L-Leucine:2-oxoglutarate aminotransferase | 2-Oxoglutarate + L-Leucine <=> L-Glutamate + 4MOP | cytosol | 2.6.1.42 | CP022412_2_1210 | -
L-Valine:2-oxoglutarate aminotransferase | 2-Oxoglutarate + L-Valine <=> L-Glutamate + 3-Methyl-2-oxobutanoate | cytosol | 2.6.1.42 | CP022412_2_1210 | -
L-Isoleucine:2-oxoglutarate aminotransferase | 2-Oxoglutarate + L-Isoleucine <=> L-Glutamate + 3MOP | cytosol | 2.6.1.42 | CP022412_2_1210 | -